A KEGG organism pathway
Organism: Actinomadura parvosata subsp. kistnae (Prokaryotes > Bacteria > Actinomycetota > Nonomuraea)
Genes are placed on KEGG's reference pathway by orthology. The organism may not use every step.
Only part of this genome's gene assignments is listed here.

[Reaction sequence 1]
1. Nitrate => Nitrite. Nitrite + Acceptor + H2O <=> Nitrate + Reduced acceptor (R00798, EC 1.7.99.-). Catalysed by nitrate reductase / nitrite oxidoreductase, alpha subunit: BKM31_18260, BKM31_51765; nitrate reductase / nitrite oxidoreductase, beta subunit: BKM31_18255, BKM31_51760; nitrate reductase gamma subunit: BKM31_18205, BKM31_18245, BKM31_51750. Alternatively: Nitrate + Hydroquinone <=> Nitrite + Quinone + H2O (R09497, EC 1.7.5.1). Catalysed by nitrate reductase / nitrite oxidoreductase, alpha subunit: BKM31_18260, BKM31_51765; nitrate reductase / nitrite oxidoreductase, beta subunit: BKM31_18255, BKM31_51760; nitrate reductase gamma subunit: BKM31_18205, BKM31_18245, BKM31_51750.
2. Nitrite => Ammonia. Ammonia + 3 NAD+ + 2 H2O <=> Nitrite + 3 NADH + 3 H+ (R00787, EC 1.7.1.15, 1.7.1.4). Catalysed by nitrite reductase (NADH) large subunit: BKM31_58560; nitrite reductase (NADH) small subunit: BKM31_58565; nitrite reductase [NAD(P)H] small subunit: BKM31_29940; nitrite reductase [NAD(P)H] large subunit: BKM31_29935.

[Reaction sequence 2 (genes listed for only part of it)]
1. Nitrate => Nitrite. Reaction R00798 (BKM31_18260, BKM31_51765, BKM31_18255, BKM31_51760, BKM31_18205, BKM31_18245, BKM31_51750), as in step 1 of reaction sequence 1.
2. Nitrite => Nitric oxide. Nitric oxide + H2O + Ferricytochrome c <=> Nitrite + Ferrocytochrome c + H+ (R00783, EC 1.7.2.1). Catalysed by nitrite reductase (NO-forming): BKM31_18330. Alternatively: Nitric oxide + H2O + Oxidized azurin <=> Nitrite + Reduced azurin + H+ (R00785, EC 1.7.2.1). Catalysed by nitrite reductase (NO-forming): BKM31_18330.
3. Nitric oxide => Nitrous oxide. Reaction R00294.
4. Nitrous oxide => Nitrogen. Reaction R02804.

This pathway is Nitrogen cycle - Actinomadura parvosata subsp. kistnae.
KEGG pathway noa01310
Class: Pathway map

[Modules complete in this genome]
* Assimilatory nitrate reduction, nitrate => ammonia (M00531)
* Dissimilatory nitrate reduction, nitrate => ammonia (M00530)
